blankName (saracardoso/Metabolic_Models): Purine metabolism
Organism: Homo sapiens
104 reactions and 138 genes.

1. MAR03998, EC 3.6.1.5, 3.6.1.6
   ADP + H2O => AMP + H+ + Pi  (cytosol)
   Genes: ENTPD2 or ENTPD1 or ENTPD3 or CANT1 or ENTPD5 or ENTPD8 or ENTPD4 or ENTPD6
   Evidence: PMID 11278936
   Rhea 61437, 61436; KEGG R00122; MetaNetX MNXR96129 Closed in the default model.

2. MAR04000, EC 4.6.1.1, 4.6.1.2
   ATP => cAMP + PPi  (cytosol)
   Genes: (GUCY1B1 and GUCY1A1) or GUCY2C or ADCY2 or GUCY2F or ADCY7 or ADCY4 or GUCY2D or ADCY3 or ADCY10 or GUCY1A2 or ADCY8 or NPR2 or ADCY9 or ADCY1 or NPR1 or ADCY5 or ADCY6
   Evidence: PMID 10966920, 15659711
   KEGG R00089; MetaNetX MNXR95444

3. MAR04014, EC 3.1.4.17
   cAMP + H2O => AMP + H+  (cytosol)
   Genes: PDE4A or PDE8A or PDE6C or PDE4C or PDE10A or PDE8B or PDE4D or PDE1A or PDE1B or PDE11A or PDE6A or PDE6B or IL18BP or PDE5A or PDE6H or PDE3B or PDE1C or PDE6D or PDE9A or PDE7B or PDE3A or PDE4B or PDE6G or PDE2A or PDE7A
   Evidence: PMID 10441464, 11368177, 14604994, 17324123, 3007144
   KEGG R00191; MetaNetX MNXR95886 Closed in the default model.

4. MAR04002, EC 2.7.4.3
   2 ADP => AMP + ATP  (cytosol)
   Genes: AK2 or AK6 or AK1 or AK7 or AK3 or AK5 or AK9 or AK4 or AK8 or TAF9
   Evidence: PMID 16798851, 1969292, 211388, 6182143, 6244157
   Rhea 12976, 12973; KEGG R00127; MetaNetX MNXR95450 Closed in the default model.

5. MAR04004, EC 2.7.4.3
   2 ADP => AMP + ATP  (mitochondria)
   Genes: AK2 or AK6 or AK1 or AK7 or AK3 or AK5 or AK9 or AK4 or AK8 or TAF9
   Evidence: PMID 16798851, 1969292, 211388, 6182143, 6244157
   Rhea 12976, 12973; KEGG R00127; MetaNetX MNXR95450 Closed in the default model.

6. MAR04010, EC 3.1.3.5
   AMP + H2O => adenosine + Pi  (cytosol)
   Genes: ACP3 or NT5C2 or NT5C1A or NT5C3A or NT5C or NT5E or NT5C3B or RBAK or NT5C1B or NT5M or NT5C1B-RDH14
   Evidence: PMID 1550832
   Rhea 29376, 29375; KEGG R00183; MetaNetX MNXR102037 Closed in the default model.

7. MAR04012, EC 2.7.1.20, 2.7.1.74
   adenosine + ATP => ADP + AMP + H+  (cytosol)
   Genes: ADK or DCK
   Evidence: PMID 132087, 3030413, 6315069
   Rhea 20825, 20824; KEGG R00185; MetaNetX MNXR95456

8. MAR04481, EC 3.5.4.4
   adenosine + H2O => inosine + NH3  (cytosol)
   Genes: ADA2 or ADA
   Evidence: PMID 15016824
   KEGG R01560; MetaNetX MNXR95432

9. MAR04574, EC 2.4.2.1
   inosine + Pi <=> hypoxanthine + ribose-1-phosphate  (cytosol)
   Genes: PNP
   Evidence: PMID 2301, 37803
   KEGG R01863; MetaNetX MNXR103347

10. MAR04418, EC 2.4.2.8
   IMP + PPi <=> hypoxanthine + PRPP  (cytosol)
   Genes: HPRT1
   Evidence: PMID 16861950
   KEGG R01132; MetaNetX MNXR100752

11. MAR04519, EC 1.17.1.4
   H2O + hypoxanthine + NAD+ => H+ + NADH + xanthine  (cytosol)
   Genes: XDH
   Evidence: PMID 2713424, 8248161
   Rhea 24671, 24670; KEGG R01768; MetaNetX MNXR100747 Closed in the default model.

12. MAR04646, EC 1.17.1.4
   H2O + NAD+ + xanthine => H+ + NADH + urate  (cytosol)
   Genes: XDH
   Evidence: PMID 11246119, 12632927
   Rhea 16670, 16669; KEGG R02103; MetaNetX MNXR105225 Closed in the default model.

13. MAR06602, EC 1.11.1.7
   H2O2 + urate => alloxan + 2 H+ + urea  (cytosol)
   Genes: PRDX6 or EPX or PXDN or PXDNL or LPO
   Evidence: PMID 10600166
   MetaNetX MNXR103755 Closed in the default model.

14. MAR06611, EC 1.7.3.3
   H2O + O2 + urate <=> 5-hydroxyisourate + H2O2  (cytosol)
   Rhea 21371, 21368; KEGG R02106; MetaNetX MNXR105144

15. MAR06610
   5-hydroxyisourate + H2O => allantoin + CO2  (cytosol)
   Evidence: PMID 8248161, 11342423

16. RE2591C, EC 2.5.1.18
   urate => H+ + urate radical  (cytosol)
   Evidence: PMID 8325534 Closed in the default model.

17. MAR06605
   H2O + urate radical => hydroxide + urate  (cytosol)
   Evidence: PMID 8325534 Closed in the default model.

18. MAR06606
   ascorbate + urate radical => monodehydroascorbate + urate  (cytosol)
   Evidence: PMID 8325534 Closed in the default model.

19. MAR06607
   H2O + urate radical => hydroxyl radical + urate  (cytosol) Closed in the default model.

20. MAR04649, EC 1.17.3.2
   H2O + O2 + xanthine => H2O2 + urate  (cytosol)
   Genes: XDH
   Evidence: PMID 16087479, 1643670, 16756494, 18600557, 8343533
   Rhea 21133, 21132; KEGG R02107; MetaNetX MNXR105228

21. MAR04663, EC 2.4.2.1
   Pi + xanthosine <=> ribose-1-phosphate + xanthine  (cytosol)
   Genes: PNP
   Evidence: PMID 2301, 37803
   KEGG R02297; MetaNetX MNXR103349

22. MAR04651, EC 2.4.2.15, 2.4.2.1
   guanosine + Pi <=> guanine + ribose-1-phosphate  (cytosol)
   Genes: PNP
   Evidence: PMID 2301, 37803
   KEGG R02147; MetaNetX MNXR103345

23. MAR04452, EC 2.4.2.8
   GMP + PPi <=> guanine + PRPP  (cytosol)
   Genes: HPRT1
   Evidence: PMID 15178494, 17081813, 7402756
   KEGG R01229; MetaNetX MNXR100409

24. MAR04518, EC 3.5.4.3
   guanine + H2O => NH3 + xanthine  (cytosol)
   Genes: GDA
   Evidence: PMID 10348987, 14342518, 16742482, 4821397, 4822729, 950009
   KEGG R01676; MetaNetX MNXR100464 Closed in the default model.

25. MAR04664, EC 2.4.2.22
   PRPP + xanthine => PPi + xanthosine-5-phosphate  (cytosol)
   Genes: HPRT1
   KEGG R02142

26. MAR04046, EC 6.3.5.2
   ATP + glutamine + H2O + xanthosine-5-phosphate => AMP + glutamate + GMP + 2 H+ + PPi  (cytosol)
   Genes: GMPS
   Evidence: PMID 3436958, 6260205, 8089153
   Rhea 11681, 11680; KEGG R01231; MetaNetX MNXR100384

27. MAR04020, EC 2.7.4.8
   ADP + GDP <=> ATP + GMP  (cytosol)
   Genes: GUK1
   Evidence: PMID 8663313
   Rhea 20783, 20780; KEGG R00332; MetaNetX MNXR100144

28. MAR04419, EC 1.7.1.7
   GMP + H+ + NADPH => IMP + NADP+ + NH3  (cytosol)
   Genes: GMPR2 or GMPR
   Evidence: PMID 12009299, 12669231
   KEGG R01134; MetaNetX MNXR100382 Closed in the default model.

29. MAR04038, EC 3.5.4.10
   FAICAR <=> H2O + IMP  (cytosol)
   Genes: ATIC
   Evidence: PMID 8567683, 9332377
   KEGG R01127; MetaNetX MNXR100783

30. MAR04040, EC 1.1.1.205
   H2O + IMP + NAD+ => H+ + NADH + xanthosine-5-phosphate  (cytosol)
   Genes: IMPDH1 or IMPDH2
   Evidence: PMID 4371273
   KEGG R01130; MetaNetX MNXR100830

31. MAR04453, EC 6.3.4.1
   ATP + NH3 + xanthosine-5-phosphate => AMP + GMP + H+ + PPi  (cytosol)
   Genes: GMPS
   Evidence: PMID 6260205, 6698284, 7559506, 7706277, 8089153
   KEGG R01230; MetaNetX MNXR100383

32. MAR04449, EC 3.1.3.5
   GMP + H2O => guanosine + Pi  (cytosol)
   Genes: ACP3 or NT5C2 or NT5C1A or NT5C3A or NT5C or NT5E or NT5C3B or RBAK or NT5C1B or NT5M or NT5C1B-RDH14
   Evidence: PMID 10899995
   Rhea 27715, 27714; KEGG R01227; MetaNetX MNXR100381 Closed in the default model.

33. MAR04705, EC 3.1.3.5
   H2O + xanthosine-5-phosphate => Pi + xanthosine  (cytosol)
   Genes: ACP3 or NT5C2 or NT5C1A or NT5C3A or NT5C or NT5E or NT5C3B or RBAK or NT5C1B or NT5M or NT5C1B-RDH14
   Evidence: PMID 11690631, 17405878, 6284244, 7999131
   KEGG R02719; MetaNetX MNXR102029

34. MAR04042, EC 6.3.4.4
   aspartate + GTP + IMP => adenylosuccinate + GDP + 2 H+ + Pi  (cytosol)
   Genes: ADSS2 or ADSS1
   Evidence: PMID 1592113
   KEGG R01135; MetaNetX MNXR95495

35. MAR04412, EC 4.3.2.2
   AMP + fumarate <=> adenylosuccinate  (cytosol)
   Genes: TNRC6B or ADSL
   Evidence: PMID 1872474
   KEGG R01083; MetaNetX MNXR95493

36. MAR04417, EC 3.1.3.5
   H2O + IMP => inosine + Pi  (cytosol)
   Genes: ACP3 or NT5C2 or NT5C1A or NT5C3A or NT5C or NT5E or NT5C3B or RBAK or NT5C1B or NT5M or NT5C1B-RDH14
   Evidence: PMID 11690631, 7999131
   Rhea 27719, 27718; KEGG R01126; MetaNetX MNXR102030 Closed in the default model.

37. Insosine Kinase
   ATP + inosine => ADP + H+ + IMP  (cytosol)
   Rhea 21141, 21140; MetaNetX MNXR100845 Closed in the default model.

38. MAR04603, EC 2.4.2.1, 2.4.2.4
   2-deoxy-D-ribose-1-phosphate + guanine <=> deoxyguanosine + Pi  (cytosol)
   Genes: TYMP or PNP
   Evidence: PMID 2301, 37803
   KEGG R01969; MetaNetX MNXR103346

39. MAR04600, EC 2.7.1.113
   ATP + deoxyguanosine => ADP + dGMP + H+  (cytosol)
   Genes: DGUOK
   Evidence: PMID 15748706
   KEGG R01967; MetaNetX MNXR97323

40. MAR04602, EC 3.1.3.5
   dGMP + H2O => deoxyguanosine + Pi  (cytosol)
   Genes: ACP3 or NT5C2 or NT5C1A or NT5C3A or NT5C or NT5E or NT5C3B or RBAK or NT5C1B or NT5M or NT5C1B-RDH14
   Evidence: PMID 11690631, 17405878, 6284244, 7999131
   KEGG R01968; MetaNetX MNXR102038 Closed in the default model.

41. MAR05353, EC 2.7.4.8
   ADP + dGDP <=> ATP + dGMP  (cytosol)
   Genes: GUK1
   Evidence: PMID 164875, 211390, 3024975, 4307347, 5552394
   Rhea 12700, 12697; KEGG R02090; MetaNetX MNXR97320

42. MAR04085, EC 2.4.2.7
   AMP + PPi <=> adenine + PRPP  (cytosol)
   Genes: APRT
   Evidence: PMID 6778226, 692402
   Rhea 16612, 16609; KEGG R00190; MetaNetX MNXR95482

43. MAR04695, EC 2.4.2.1, 2.4.2.4
   2-deoxy-D-ribose-1-phosphate + adenine <=> deoxyadenosine + Pi  (cytosol)
   Genes: TYMP or PNP
   Evidence: PMID 2301, 37803
   KEGG R02557; MetaNetX MNXR103344

44. MAR04694, EC 3.5.4.4
   deoxyadenosine + H2O => deoxyinosine + NH3  (cytosol)
   Genes: ADA2 or ADA
   Evidence: PMID 12381379, 4625871, 9388
   KEGG R02556; MetaNetX MNXR97076

45. MAR04709, EC 2.4.2.1, 2.4.2.4
   2-deoxy-D-ribose-1-phosphate + hypoxanthine <=> deoxyinosine + Pi  (cytosol)
   Genes: TYMP or PNP
   Evidence: PMID 2301, 37803
   KEGG R02748; MetaNetX MNXR103348

46. MAR09797
   adenine + H2O => hypoxanthine + NH3  (cytosol)
   KEGG R01244 Closed in the default model.

47. MAR04520, EC 1.17.3.2
   H2O + hypoxanthine + O2 => H2O2 + xanthine  (cytosol)
   Genes: XDH
   Evidence: PMID 11993848, 1643670, 3010873, 8343533
   KEGG R01769; MetaNetX MNXR105229 Closed in the default model.

48. MAR04406, EC 2.4.2.14
   glutamine + H2O + PRPP => 5-phosphoribosylamine + glutamate + PPi  (cytosol)
   Genes: PPAT
   Evidence: PMID 447621, 8380692
   Rhea 14907, 14905; KEGG R01072; MetaNetX MNXR100287

49. MAR04799, EC 6.3.4.13
   5-phosphoribosylamine + ATP + glycine => ADP + GAR + H+ + Pi  (cytosol)
   Genes: GART
   Evidence: PMID 8299947
   KEGG R04144; MetaNetX MNXR103139

50. Adenosine Kinase
   adenosine + GTP => AMP + GDP + H+  (cytosol)
   Evidence: PMID 16816105, 17403938
   Rhea 52533, 52532; MetaNetX MNXR95457 Closed in the default model.

51. Adenosine Kinase
   adenosine + dGTP => AMP + dGDP + H+  (cytosol)
   Evidence: PMID 16816105, 17403938
   Rhea 52537, 52536; MetaNetX MNXR95458 Closed in the default model.

52. MAR04573, EC 2.7.1.40
   dGDP + H+ + PEP => dGTP + pyruvate  (cytosol)
   Genes: PKM or PKLR
   Evidence: PMID 1009117, 7154942
   Rhea 30793, 30791; KEGG R01858; MetaNetX MNXR95613

53. MAR04570, EC 2.7.4.6
   ADP + dGTP => ATP + dGDP  (cytosol)
   Genes: NME1-NME2 or NME3 or NME4 or NME5 or NME7 or NME6 or NME1 or NME2
   Evidence: PMID 11768308, 2546816, 2832402
   Rhea 27693, 27690; KEGG R01857; MetaNetX MNXR96118 Closed in the default model.

54. MAR04081, EC 3.1.3.5
   AMP + H2O => adenosine + Pi  (extracellular)
   Genes: ACP3 or NT5C2 or NT5C1A or NT5C3A or NT5C or NT5E or NT5C3B or RBAK or NT5C1B or NT5M or NT5C1B-RDH14
   Evidence: PMID 1550832
   Rhea 29376, 29375; KEGG R00183; MetaNetX MNXR102037 Closed in the default model.

55. MAR04482, EC 3.5.4.4
   adenosine + H2O => inosine + NH3  (extracellular)
   Genes: ADA2 or ADA
   Evidence: PMID 15016824
   KEGG R01560; MetaNetX MNXR95432

56. MAR04082, EC 3.1.3.5
   AMP + H2O => adenosine + Pi  (mitochondria)
   Genes: ACP3 or NT5C2 or NT5C1A or NT5C3A or NT5C or NT5E or NT5C3B or RBAK or NT5C1B or NT5M or NT5C1B-RDH14
   Evidence: PMID 1550832
   Rhea 29376, 29375; KEGG R00183; MetaNetX MNXR102037 Closed in the default model.

57. MAR04022, EC 4.6.1.1, 4.6.1.2
   GTP => cGMP + PPi  (cytosol)
   Genes: (GUCY1B1 and GUCY1A1) or GUCY2C or ADCY2 or GUCY2F or ADCY7 or ADCY4 or GUCY2D or ADCY3 or ADCY10 or GUCY1A2 or ADCY8 or NPR2 or ADCY9 or ADCY1 or NPR1 or ADCY5 or ADCY6
   Evidence: PMID 11952099
   KEGG R00434; MetaNetX MNXR100463

58. MAR04048, EC 3.1.4.17, 3.1.4.35
   cGMP + H2O => GMP + H+  (cytosol)
   Genes: PDE4A or PDE8A or PDE6C or PDE4C or PDE10A or PDE8B or PDE4D or PDE1A or PDE1B or PDE11A or PDE6A or PDE6B or IL18BP or PDE5A or PDE6H or PDE3B or PDE1C or PDE6D or PDE9A or PDE7B or PDE3A or PDE4B or PDE6G or PDE2A or PDE7A
   Evidence: PMID 14604994
   KEGG R01234; MetaNetX MNXR100078 Closed in the default model.

59. MAR04080, EC 3.5.4.17, 3.5.4.6
   AMP + H2O => IMP + NH3  (cytosol)
   Genes: AMPD2 or AMPD1 or AMPD3
   Evidence: PMID 12482028, 7034783
   KEGG R00181; MetaNetX MNXR95824 Closed in the default model.

60. MAR04086, EC 2.4.2.7
   AMP + PPi <=> adenine + PRPP  (extracellular)
   Genes: APRT
   Evidence: PMID 6778226, 692402
   Rhea 16612, 16609; KEGG R00190; MetaNetX MNXR95482

61. MAR04134, EC 3.6.1.5, 3.6.1.6, 3.6.1.42
   GDP + H2O => GMP + H+ + Pi  (extracellular)
   Genes: ENTPD2 or ENTPD1 or ENTPD3 or CANT1 or ENTPD5 or ENTPD8 or ENTPD4 or ENTPD6
   Evidence: PMID 8529670
   Rhea 22157, 22156; KEGG R00328; MetaNetX MNXR101928

62. MAR04450, EC 3.1.3.5
   GMP + H2O => guanosine + Pi  (extracellular)
   Genes: ACP3 or NT5C2 or NT5C1A or NT5C3A or NT5C or NT5E or NT5C3B or RBAK or NT5C1B or NT5M or NT5C1B-RDH14
   Evidence: PMID 10899995
   Rhea 27715, 27714; KEGG R01227; MetaNetX MNXR100381

63. MAR04135, EC 2.7.4.8
   ADP + GDP <=> ATP + GMP  (mitochondria)
   Genes: GUK1
   Evidence: PMID 8663313
   Rhea 20783, 20780; KEGG R00332; MetaNetX MNXR100144

64. MAR04451, EC 2.7.1.73
   ADP + GMP + H+ => ATP + guanosine  (mitochondria)
   Rhea 27712, 27710; KEGG R01228; MetaNetX MNXR100432

65. MAR04168, EC 3.6.1.19, 3.6.1.8
   GTP + H2O => GMP + H+ + PPi  (cytosol)
   Genes: ITPA
   Evidence: PMID 11278832, 4310599
   Rhea 29392, 29391; KEGG R00426; MetaNetX MNXR102052

66. MAR04171, EC 2.7.1.40
   GDP + H+ + PEP => GTP + pyruvate  (cytosol)
   Genes: PKM or PKLR
   Evidence: PMID 1009117, 7154942
   Rhea 30297, 30295; KEGG R00430; MetaNetX MNXR100460 Closed in the default model.

67. MAR04290, EC 3.6.1.5
   H2O + ITP => H+ + IDP + Pi  (extracellular)
   Genes: ENTPD1 or ENTPD3 or ENTPD8
   Evidence: PMID 15652174, 16752921, 17095758
   Rhea 28331, 28330; KEGG R00719; MetaNetX MNXR100892 Closed in the default model.

68. MAR04486, EC 2.7.1.1
   glucose + ITP => glucose-6-phosphate + H+ + IDP  (cytosol)
   Genes: HKDC1 or HK1 or HK2 or HK3
   Evidence: PMID 16906315, 7061426, 7150652, 8717435
   KEGG R00725; MetaNetX MNXR105324 Closed in the default model.

69. MAR04488, EC 2.7.1.1
   fructose + ITP => fructose-6-phosphate + H+ + IDP  (cytosol)
   Genes: HKDC1 or HK1 or HK2 or HK3
   Evidence: PMID 16906315, 7061426, 7150652, 8717435
   KEGG R00876; MetaNetX MNXR105326 Closed in the default model.

70. MAR04492, EC 2.7.1.1
   ITP + mannose => H+ + IDP + mannose-6-phosphate  (cytosol)
   Genes: HKDC1 or HK1 or HK2 or HK3
   Evidence: PMID 16906315, 7061426, 7150652, 8717435
   KEGG R01327; MetaNetX MNXR105328 Closed in the default model.

71. MAR04495, EC 2.7.1.1
   glucosamine + ITP => glucosamine-6-phosphate + H+ + IDP  (cytosol)
   Genes: HKDC1 or HK1 or HK2 or HK3
   Evidence: PMID 16906315, 7061426, 7150652, 8717435
   KEGG R01964; MetaNetX MNXR105330 Closed in the default model.

72. MAR04611, EC 1.17.4.1
   ATP + thioredoxin => dATP + H2O + oxidized thioredoxin  (cytosol)
   Genes: (RRM2B and TXN2 and RRM1 and RRM2) or (RRM2B and TXN and RRM1 and RRM2)
   Evidence: PMID 6121703, 8074691
   KEGG R02014; MetaNetX MNXR104060, MNXR104070

73. MAR04487, EC 2.7.1.1
   dATP + glucose => dADP + glucose-6-phosphate + H+  (cytosol)
   Genes: HKDC1 or HK1 or HK2 or HK3
   Evidence: PMID 16906315, 7061426, 7150652, 8717435
   KEGG R01139; MetaNetX MNXR105325 Closed in the default model.

74. MAR04421, EC 2.7.1.40
   dADP + H+ + PEP => dATP + pyruvate  (cytosol)
   Genes: PKM or PKLR
   Evidence: PMID 1009117, 7154942
   Rhea 30729, 30727; KEGG R01138; MetaNetX MNXR97145 Closed in the default model.

75. MAR04489, EC 2.7.1.1
   dATP + fructose => dADP + fructose-6-phosphate + H+  (cytosol)
   Genes: HKDC1 or HK1 or HK2 or HK3
   Evidence: PMID 16906315, 7061426, 7150652, 8717435
   KEGG R01140; MetaNetX MNXR105327

76. MAR04480, EC 2.7.4.11, 2.7.4.3
   ADP + dADP => ATP + dAMP  (cytosol)
   Genes: AK2 or ACADVL or AK6 or ACOX3 or AK1 or ACADM or AK7 or AK3 or ACAD8 or AK5 or AK9 or AK4 or AK8 or ACAD9
   Evidence: PMID 11768308
   Rhea 23103, 23100; KEGG R01547; MetaNetX MNXR96117 Closed in the default model.

77. MAR04632, EC 3.1.3.5
   dAMP + H2O => deoxyadenosine + Pi  (cytosol)
   Genes: ACP3 or NT5C2 or NT5C1A or NT5C3A or NT5C or NT5E or NT5C3B or RBAK or NT5C1B or NT5M or NT5C1B-RDH14
   Evidence: PMID 11690631, 17405878, 6284244, 7999131
   KEGG R02088; MetaNetX MNXR102036 Closed in the default model.

78. MAR04493, EC 2.7.1.1
   dATP + mannose => dADP + H+ + mannose-6-phosphate  (cytosol)
   Genes: HKDC1 or HK1 or HK2 or HK3
   Evidence: PMID 16906315, 7061426, 7150652, 8717435
   KEGG R01330; MetaNetX MNXR105329 Closed in the default model.

79. MAR04496, EC 2.7.1.1
   dATP + glucosamine => dADP + glucosamine-6-phosphate + H+  (cytosol)
   Genes: HKDC1 or HK1 or HK2 or HK3
   Evidence: PMID 16906315, 7061426, 7150652, 8717435
   KEGG R01965; MetaNetX MNXR105331

80. MAR04044, EC 2.7.4.6
   ADP + dATP => ATP + dADP  (cytosol)
   Genes: NME1-NME2 or NME3 or NME4 or NME5 or NME7 or NME6 or NME1 or NME2
   Evidence: PMID 11768308
   Rhea 27677, 27674; KEGG R01137; MetaNetX MNXR101940 Closed in the default model.

81. MAR04612, EC 1.17.4.1
   ADP + thioredoxin => dADP + H2O + oxidized thioredoxin  (cytosol)
   Genes: (RRM2B and TXN2 and RRM1 and RRM2) or (RRM2B and TXN and RRM1 and RRM2)
   Evidence: PMID 6121703, 8074691
   KEGG R02017; MetaNetX MNXR104060

82. MAR04614, EC 1.17.4.1
   GTP + thioredoxin => dGTP + H2O + oxidized thioredoxin  (cytosol)
   Genes: (RRM2B and TXN2 and RRM1 and RRM2) or (RRM2B and TXN and RRM1 and RRM2)
   Evidence: PMID 6121703, 8074691
   KEGG R02020; MetaNetX MNXR104060, MNXR104073

83. MAR04615, EC 1.17.4.1
   GDP + thioredoxin => dGDP + H2O + oxidized thioredoxin  (cytosol)
   Genes: (RRM2B and TXN2 and RRM1 and RRM2) or (RRM2B and TXN and RRM1 and RRM2)
   Evidence: PMID 6121703, 8074691
   KEGG R02019; MetaNetX MNXR104060, MNXR104062

84. MAR04617, EC 1.17.4.1
   CTP + thioredoxin => dCTP + H2O + oxidized thioredoxin  (cytosol)
   Genes: (RRM2B and TXN2 and RRM1 and RRM2) or (RRM2B and TXN and RRM1 and RRM2)
   Evidence: PMID 6121703, 8074691
   KEGG R02022; MetaNetX MNXR104060, MNXR104076

85. MAR04618, EC 1.17.4.1
   thioredoxin + UTP => dUTP + H2O + oxidized thioredoxin  (cytosol)
   Genes: (RRM2B and TXN2 and RRM1 and RRM2) or (RRM2B and TXN and RRM1 and RRM2)
   Evidence: PMID 6121703, 8074691
   KEGG R02023; MetaNetX MNXR104060, MNXR104079

86. MAR04619, EC 1.17.4.1
   CDP + thioredoxin => dCDP + H2O + oxidized thioredoxin  (cytosol)
   Genes: (RRM2B and TXN2 and RRM1 and RRM2) or (RRM2B and TXN and RRM1 and RRM2)
   Evidence: PMID 6121703, 8074691
   KEGG R02024; MetaNetX MNXR104060, MNXR104064

87. MAR04621, EC 1.17.4.1
   thioredoxin + UDP => dUDP + H2O + oxidized thioredoxin  (cytosol)
   Genes: (RRM2B and TXN2 and RRM1 and RRM2) or (RRM2B and TXN and RRM1 and RRM2)
   Evidence: PMID 6121703, 8074691
   KEGG R02018; MetaNetX MNXR104060, MNXR104066

88. MAR04804, EC 4.1.1.21
   5-phosphoribosyl-4-carboxy-5-aminoimidazole + H+ <=> AIR + CO2  (cytosol)
   Genes: PAICS
   Evidence: PMID 4772278
   KEGG R04209; MetaNetX MNXR108735, MNXR95646

89. MAR04808, EC 6.3.5.3
   ATP + glutamine + H2O + N-formyl-GAR => 5-phosphoribosylformylglycinamidine + ADP + glutamate + H+ + Pi  (cytosol)
   Genes: PFAS
   Evidence: PMID 6722784
   KEGG R04463; MetaNetX MNXR103165, MNXR108904

90. MAR04802, EC 6.3.3.1
   5-phosphoribosylformylglycinamidine + ATP => ADP + AIR + 2 H+ + Pi  (cytosol)
   Genes: GART
   Evidence: PMID 4084560
   KEGG R04208; MetaNetX MNXR103157, MNXR108734

91. MAR04810, EC 6.3.2.6
   5-phosphoribosyl-4-carboxy-5-aminoimidazole + aspartate + ATP => ADP + H+ + Pi + SAICAR  (cytosol)
   Genes: PAICS
   Evidence: PMID 17224163
   KEGG R04591; MetaNetX MNXR103158, MNXR108987

92. MAR04812, EC 4.3.2.2
   AICAR + fumarate <=> SAICAR  (cytosol)
   Genes: TNRC6B or ADSL
   Evidence: PMID 1872474
   KEGG R04559; MetaNetX MNXR108966, MNXR95494

93. MAR04814, EC 2.1.2.3
   10-formyl-THF + AICAR <=> FAICAR + THF  (cytosol)
   Genes: ATIC
   Evidence: PMID 11381136
   KEGG R04560; MetaNetX MNXR95639

94. MAR05301, EC 2.7.1.48
   GTP + uridine => GDP + H+ + UMP  (cytosol)
   Genes: UCK1 or UCK2 or UCKL1
   Rhea 27651, 27650; KEGG R00968; MetaNetX MNXR105163 Closed in the default model.

95. MAR06603, EC 1.11.1.7
   H2O2 + urate => alloxan + 2 H+ + urea  (extracellular)
   Genes: PRDX6 or EPX or PXDN or PXDNL or LPO
   Evidence: PMID 10600166
   MetaNetX MNXR103755 Closed in the default model.

96. MAR07144, EC 3.6.1.13, 3.6.1.53
   ADP-ribose + H2O => AMP + 2 H+ + ribose-5-phosphate  (cytosol)
   Genes: TRPM2 or NUDT5 or ADPRM or NUDT9
   KEGG R01054; MetaNetX MNXR106807, MNXR95480 Closed in the default model.

97. MAR08755, EC 1.17.3.2
   H2O + hypoxanthine + O2 => H2O2 + xanthine  (peroxisome)
   Genes: XDH
   KEGG R01769; MetaNetX MNXR105229 Closed in the default model.

98. MAR04648, EC 1.17.1.4
   H2O + NAD+ + xanthine => H+ + NADH + urate  (peroxisome)
   Genes: XDH
   Evidence: PMID 11246119, 12632927
   Rhea 16670, 16669; KEGG R02103; MetaNetX MNXR105225 Closed in the default model.

99. MAR04650, EC 1.17.3.2
   H2O + O2 + xanthine => H2O2 + urate  (peroxisome)
   Genes: XDH
   Evidence: PMID 16087479, 1643670, 16756494, 18600557, 8343533
   Rhea 21133, 21132; KEGG R02107; MetaNetX MNXR105228 Closed in the default model.

100. MAR04016, EC 2.7.4.6
   ADP + GTP => ATP + GDP  (cytosol)
   Genes: NME1-NME2 or NME3 or NME4 or NME5 or NME7 or NME6 or NME1 or NME2
   Evidence: PMID 11768308
   Rhea 27689, 27686; KEGG R00330; MetaNetX MNXR96119 Closed in the default model.

101. MAR04018, EC 2.7.4.6
   ADP + GTP => ATP + GDP  (mitochondria)
   Genes: NME1-NME2 or NME3 or NME4 or NME5 or NME7 or NME6 or NME1 or NME2
   Evidence: PMID 11768308
   Rhea 27689, 27686; KEGG R00330; MetaNetX MNXR96119 Closed in the default model.

102. MAR04291, EC 2.7.4.6
   ADP + ITP => ATP + IDP  (cytosol)
   Genes: NME1-NME2 or NME3 or NME4 or NME5 or NME7 or NME6 or NME1 or NME2
   Evidence: PMID 11768308
   Rhea 30350, 30347; KEGG R00722; MetaNetX MNXR101941 Closed in the default model.

103. MAR04420, EC 2.7.4.6
   ADP + dATP => ATP + dADP  (mitochondria)
   Genes: NME1-NME2 or NME3 or NME4 or NME5 or NME7 or NME6 or NME1 or NME2
   Evidence: PMID 11768308
   Rhea 27676, 27674; KEGG R01137; MetaNetX MNXR101940

104. MAR04572, EC 2.7.4.6
   ADP + dGTP => ATP + dGDP  (mitochondria)
   Genes: NME1-NME2 or NME3 or NME4 or NME5 or NME7 or NME6 or NME1 or NME2
   Evidence: PMID 11768308, 2546816, 2832402
   Rhea 27692, 27690; KEGG R01857; MetaNetX MNXR96118